Reactions with no subsystem in an organism or community that the file does not name
Subsystem of iETEC_1333 (pascalaldo/bigg_models_data), a genome-scale metabolic model of an organism or community that the file does not name. It holds 17 reactions and 22 genes.

reaction | equation | compartment | EC | gene rule | PMID
DsbC:glutathione thiotransferase | protein disulfide isomerase II (oxidized) + 2 Reduced glutathione → protein disulfide isomerase II (reduced) + Oxidized glutathione | periplasm | - | ETEC_3086 | -
DsbD reductase | fused thiol:disulfide interchange protein (oxidized) + Reduced thioredoxin → fused thiol:disulfide interchange protein (reduced) + Oxidized thioredoxin | cytosol | - | (ETEC_4483 and ETEC_2795) or (ETEC_4483 and ETEC_4063) | -
DsbG:glutathione thiotransferase | periplasmic disulfide isomerase/thiol-disulphide oxidase (oxidized) + 2 Reduced glutathione → periplasmic disulfide isomerase/thiol-disulphide oxidase (reduced) + Oxidized glutathione | periplasm | - | ETEC_0634 | -
glutaredoxin reductase | glutaredoxin (oxidized) + 2 Reduced glutathione → glutaredoxin (reduced) + Oxidized glutathione | cytosol | 1.8.4.2 | ETEC_1129 or ETEC_3853 or ETEC_1689 or ETEC_0916 | -
L-Lactate dehydrogenase (ubiquinone) | L-Lactate + Ubiquinone-8 → Pyruvate + Ubiquinol-8 | cytosol | - | ETEC_3848 or (ETEC_0363 and ETEC_0364 and ETEC_0365) | -
L-Lactate dehydrogenase (menaquinone) | L-Lactate + Menaquinone 8 → Menaquinol 8 + Pyruvate | cytosol | - | ETEC_3848 or (ETEC_0363 and ETEC_0364 and ETEC_0365) | -
E. coli biomass objective function (iJO1366) - WT - with 53.95 GAM estimate | 0.000223 10-Formyltetrahydrofolate [cytosol] + 0.000223 2-Demethylmenaquinol 8 [cytosol] + 2.5e-05 [2Fe-2S] iron-sulfur cluster [cytosol] + 0.000248 [4Fe-4S] iron-sulfur cluster [cytosol] + 0.000223 5-Methyltetrahydrofolate [cytosol] + 0.000279 Acetyl-CoA [cytosol] + 0.000223 Adenosylcobalamin [cytosol] + 0.499149 L-Alanine [cytosol] + 0.000223 S-Adenosyl-L-methionine [cytosol] + 0.28742 L-Arginine [cytosol] + 0.234232 L-Asparagine [cytosol] + 0.234232 L-Aspartate [cytosol] + 54.12 ATP [cytosol] + 0.000116 bis-molybdopterin guanine dinucleotide [cytosol] + 2e-06 Biotin [cytosol] + 0.004952 Calcium [cytosol] + 0.000223 chorismate [cytosol] + 0.004952 Chloride [cytosol] + 0.002944 cardiolipin (tetrahexadecanoyl, n-C16:0) [periplasm] + 0.00229 cardiolipin (tetrahexadec-9-enoyl, n-C16:1) [periplasm] + 0.00118 cardiolipin (tetraoctadec-11-enoyl, n-C18:1) [periplasm] + 0.000168 CoA [cytosol] + 2.4e-05 Co2+ [cytosol] + 0.008151 core oligosaccharide lipid A [extracellular space] + 0.129799 CTP [cytosol] + 0.000674 Cu2+ [cytosol] + 0.088988 L-Cysteine [cytosol] + 0.024805 dATP [cytosol] + 0.025612 dCTP [cytosol] + 0.025612 dGTP [cytosol] + 0.024805 dTTP [cytosol] + 0.000223 Enterochelin [cytosol] + 0.000223 FAD [cytosol] + 0.006388 Fe2+ [cytosol] + 0.007428 Fe3+ [cytosol] + 0.255712 L-Glutamine [cytosol] + 0.255712 L-Glutamate [cytosol] + 0.595297 Glycine [cytosol] + 0.154187 Glycogen [cytosol] + 0.000223 Reduced glutathione [cytosol] + 0.209121 GTP [cytosol] + 48.7529 H2O [cytosol] + 0.000223 Heme O [cytosol] + 0.092056 L-Histidine [cytosol] + 0.282306 L-Isoleucine [cytosol] + 0.18569 potassium [cytosol] + 0.437778 L-Leucine [cytosol] + 3e-06 lipoate (protein bound) [cytosol] + 0.333448 L-Lysine [cytosol] + 3.1e-05 Malonyl-CoA [cytosol] + 0.149336 L-Methionine [cytosol] + 0.008253 magnesium [cytosol] + 0.000223 5,10-Methylenetetrahydrofolate [cytosol] + 0.000658 Mn2+ [cytosol] + 7e-06 Molybdate [cytosol] + 7e-06 molybdopterin cytosine dinucleotide [cytosol] + 7e-06 molybdopterin guanine dinucleotide [cytosol] + 0.000223 Menaquinol 8 [cytosol] + 0.001345 two linked disacharide tripeptide murein units (uncrosslinked, middle of chain) [periplasm] + 0.000605 two disacharide linked murein units, tripeptide crosslinked tetrapeptide (A2pm->D-ala) (middle of chain) [periplasm] + 0.005381 two linked disacharide tetrapeptide murein units (uncrosslinked, middle of chain) [periplasm] + 0.005448 two disacharide linked murein units, tetrapeptide corsslinked tetrapeptide (A2pm->D-ala) (middle of chain) [periplasm] + 0.000673 three disacharide linked murein units (tetrapeptide crosslinked tetrapeptide (A2pm->D-ala) & tetrapeptide corsslinked tetrapeptide (A2pm->D-ala)) (middle of chain) [periplasm] + 0.001787 NAD+ [cytosol] + 4.5e-05 NADH [cytosol] + 0.000112 NADP+ [cytosol] + 0.000335 NADPH [cytosol] + 0.012379 Ammonium [cytosol] + 0.000307 nickel [cytosol] + 0.012366 phosphatidylethanolamine (dihexadecanoyl, n-C16:0) [cytosol] + 0.031798 phosphatidylethanolamine (dihexadecanoyl, n-C16:0) [periplasm] + 0.009618 phosphatidylethanolamine (dihexadec-9enoyl, n-C16:1) [cytosol] + 0.024732 phosphatidylethanolamine (dihexadec-9enoyl, n-C16:1) [periplasm] + 0.004957 phosphatidylethanolamine (dioctadec-11-enoyl, n-C18:1) [cytosol] + 0.012747 phosphatidylethanolamine (dioctadec-11-enoyl, n-C18:1) [periplasm] + 0.005707 Phosphatidylglycerol (dihexadecanoyl, n-C16:0) [cytosol] + 0.004892 Phosphatidylglycerol (dihexadecanoyl, n-C16:0) [periplasm] + 0.004439 Phosphatidylglycerol (dihexadec-9-enoyl, n-C16:1) [cytosol] + 0.003805 Phosphatidylglycerol (dihexadec-9-enoyl, n-C16:1) [periplasm] + 0.002288 Phosphatidylglycerol (dioctadec-11-enoyl, n-C18:1) [cytosol] + 0.001961 Phosphatidylglycerol (dioctadec-11-enoyl, n-C18:1) [periplasm] + 0.180021 L-Phenylalanine [cytosol] + 0.000223 Protoheme [cytosol] + 0.214798 L-Proline [cytosol] + 0.03327 Putrescine [cytosol] + 0.000223 Pyridoxal 5'-phosphate [cytosol] + 0.000223 Ubiquinol-8 [cytosol] + 0.000223 Riboflavin [cytosol] + 0.209684 L-Serine [cytosol] + 0.000223 Siroheme [cytosol] + 0.004126 Sulfate [cytosol] + 0.006744 Spermidine [cytosol] + 9.8e-05 Succinyl-CoA [cytosol] + 0.000223 5,6,7,8-Tetrahydrofolate [cytosol] + 0.000223 Thiamine diphosphate [cytosol] + 0.246506 L-Threonine [cytosol] + 0.055234 L-Tryptophan [cytosol] + 0.133993 L-Tyrosine [cytosol] + 5.5e-05 Undecaprenyl diphosphate [cytosol] + 0.140101 UTP [cytosol] + 0.411184 L-Valine [cytosol] + 0.000324 Zinc [cytosol] → 53.95 ADP [cytosol] + 53.95 H+ [cytosol] + 53.9459 Phosphate [cytosol] + 0.749831 Diphosphate [cytosol] | several | - | - | -
Phosphonate hydrogenase (periplasm) | H2O + Phosphonate → H2 + Phosphate | periplasm | - | ETEC_0436 | -
superoxide dismutase | 2 H+ + 2 Superoxide anion → Hydrogen peroxide + O2 | periplasm | 1.15.1.1 | ETEC_1681 | - Closed in the default model.
urocanate hydratase | H2O + Urocanate → 4-Imidazolone-5-propanoate | cytosol | - | - | - Closed in the default model.
flavodoxin reductase NADPH | flavodoxin-oxidized + H+ + NADPH → flavodoxin-reduced + NADP+ | cytosol | 1.19.1.1, 1.19.1. | (ETEC_0701 and ETEC_4193) or (ETEC_3088 and ETEC_4193) | -
glutathione peroxidase | 2 Reduced glutathione + Hydrogen peroxide → Oxidized glutathione + 2 H2O | cytosol | - | ETEC_1743 | -
Octadecenoyl coa cis trans isomerization | Octadecenoyl-CoA (n-C18:1CoA) → trans-Octadec-2-enoyl-CoA | cytosol | - | ETEC_4121 | -
Valine pyruvate aminotransferase | 3-Methyl-2-oxobutanoate + L-Alanine → Pyruvate + L-Valine | cytosol | - | ETEC_3815 | -
E. coli biomass objective function (iJO1366) - core - with 53.95 GAM estimate | 0.000223 10-Formyltetrahydrofolate [cytosol] + 2.6e-05 [2Fe-2S] iron-sulfur cluster [cytosol] + 0.000223 2-Octaprenyl-6-hydroxyphenol [cytosol] + 0.00026 [4Fe-4S] iron-sulfur cluster [cytosol] + 0.513689 L-Alanine [cytosol] + 0.000223 S-Adenosyl-L-methionine [cytosol] + 0.295792 L-Arginine [cytosol] + 0.241055 L-Asparagine [cytosol] + 0.241055 L-Aspartate [cytosol] + 54.1248 ATP [cytosol] + 0.000122 bis-molybdopterin guanine dinucleotide [cytosol] + 2e-06 Biotin [cytosol] + 0.005205 Calcium [cytosol] + 0.005205 Chloride [cytosol] + 0.000576 CoA [cytosol] + 2.5e-05 Co2+ [cytosol] + 0.133508 CTP [cytosol] + 0.000709 Cu2+ [cytosol] + 0.09158 L-Cysteine [cytosol] + 0.026166 dATP [cytosol] + 0.027017 dCTP [cytosol] + 0.027017 dGTP [cytosol] + 0.026166 dTTP [cytosol] + 0.000223 FAD [cytosol] + 0.006715 Fe2+ [cytosol] + 0.007808 Fe3+ [cytosol] + 0.26316 L-Glutamine [cytosol] + 0.26316 L-Glutamate [cytosol] + 0.612638 Glycine [cytosol] + 0.215096 GTP [cytosol] + 48.6015 H2O [cytosol] + 0.094738 L-Histidine [cytosol] + 0.290529 L-Isoleucine [cytosol] + 0.195193 potassium [cytosol] + 0.019456 KDO(2)-lipid IV(A) [extracellular space] + 0.450531 L-Leucine [cytosol] + 0.343161 L-Lysine [cytosol] + 0.153686 L-Methionine [cytosol] + 0.008675 magnesium [cytosol] + 0.000223 5,10-Methylenetetrahydrofolate [cytosol] + 0.000691 Mn2+ [cytosol] + 7e-06 Molybdate [cytosol] + 0.013894 two disacharide linked murein units, pentapeptide crosslinked tetrapeptide (A2pm->D-ala) (middle of chain) [periplasm] + 0.001831 NAD+ [cytosol] + 0.000447 NADP+ [cytosol] + 0.013013 Ammonium [cytosol] + 0.000323 nickel [cytosol] + 0.017868 phosphatidylethanolamine (dihexadecanoyl, n-C16:0) [cytosol] + 0.045946 phosphatidylethanolamine (dihexadecanoyl, n-C16:0) [periplasm] + 0.054154 phosphatidylethanolamine (dihexadec-9enoyl, n-C16:1) [cytosol] + 0.02106 phosphatidylethanolamine (dihexadec-9enoyl, n-C16:1) [periplasm] + 0.185265 L-Phenylalanine [cytosol] + 0.000223 Protoheme [cytosol] + 0.221055 L-Proline [cytosol] + 0.000223 Pyridoxal 5'-phosphate [cytosol] + 0.000223 Riboflavin [cytosol] + 0.215792 L-Serine [cytosol] + 0.000223 Siroheme [cytosol] + 0.004338 Sulfate [cytosol] + 0.000223 5,6,7,8-Tetrahydrofolate [cytosol] + 0.000223 Thiamine diphosphate [cytosol] + 0.253687 L-Threonine [cytosol] + 0.056843 L-Tryptophan [cytosol] + 0.137896 L-Tyrosine [cytosol] + 5.5e-05 Undecaprenyl diphosphate [cytosol] + 0.144104 UTP [cytosol] + 0.423162 L-Valine [cytosol] + 0.000341 Zinc [cytosol] → 53.95 ADP [cytosol] + 53.95 H+ [cytosol] + 53.9457 Phosphate [cytosol] + 0.773903 Diphosphate [cytosol] | several | - | - | -
tetradecenoyl coa cis trans isomerization | Tetradecenoyl-CoA (n-C14:1CoA) → trans-Tetradec-2-enoyl-CoA | cytosol | - | ETEC_4121 | -
adenylate kinase | ATP + dAMP ⇌ ADP + dADP | cytosol | - | ETEC_0526 | -

Genes: ETEC_3086, ETEC_4483, ETEC_2795, ETEC_4063, ETEC_0634, ETEC_1129, ETEC_3853, ETEC_1689, ETEC_0916, ETEC_3848, ETEC_0363, ETEC_0364, ETEC_0365, ETEC_0436, ETEC_1681, ETEC_0701, ETEC_4193, ETEC_3088, ETEC_1743, ETEC_4121, ETEC_3815, ETEC_0526